Annotated_Hydrocow_Kbase (AzizBenA/iABA974_SoF1_GEM): Pyruvate metabolism
Organism: an organism or community that the file does not name
12 reactions and 17 genes.
The model file names no subsystems; reactions are grouped by the subsystem or pathway that their identifiers have in BiGG, VMH, KEGG or MetaCyc, so a group may be only a fragment of its pathway.

reaction | equation | compartment | EC | gene rule | PMID
phosphate:oxaloacetate carboxy-lyase (adding phosphate;phosphoenolpyruvate-forming) | Phosphate + Oxaloacetate + H+ <-> H2O + CO2 + Phosphoenolpyruvate | cytosol | 4.1.1.31 | Annotated_genome.CDS.798 | -
(R)-Lactaldehyde:NAD+ oxidoreductase | NAD + D-Lactaldehyde <-> NADH + H+ + 2-Oxopropanal | cytosol | 1.1.1.21, 1.1.1.79, 1.1.1.78 | Annotated_genome.CDS.1993 or Annotated_genome.CDS.1993 | -
(R)-S-Lactoylglutathione methylglyoxal-lyase (isomerizing) | (R)-S-Lactoylglutathione <-> GSH + 2-Oxopropanal | cytosol | 4.4.1.5 | Annotated_genome.CDS.2526 and Annotated_genome.CDS.85 | -
(S)-lactaldehyde:NAD+ oxidoreductase | H2O + NAD + L-Lactaldehyde <-> NADH + 2 H+ + L-Lactate | cytosol | 1.2.1.21, 1.2.1.22, 1.2.1.- | Annotated_genome.CDS.3338 | -
(S)-Lactate:ferricytochrome-c 2-oxidoreductase | 2 Cytochrome c3+ + L-Lactate -> Pyruvate + 2 H+ + 2 Cytochrome c2+ | cytosol | 1.1.2.3 | Annotated_genome.CDS.1482 | -
ATP:pyruvate,phosphate phosphotransferase | ATP + Phosphate + Pyruvate -> PPi + AMP + Phosphoenolpyruvate + 2 H+ | cytosol | 2.7.9.1 | Annotated_genome.CDS.4172 | -
Acetyl phosphate phosphohydrolase | H2O + Acetylphosphate -> Phosphate + Acetate + H+ | cytosol | 3.6.1.7 | Annotated_genome.CDS.1174 and Annotated_genome.CDS.3273 | -
Dihydrolipoamide:NAD+ oxidoreductase | NAD + Dihydrolipoamide <-> NADH + H+ + Lipoamide | cytosol | 1.8.1.4 | Annotated_genome.CDS.1378 or (Annotated_genome.CDS.3096 and Annotated_genome.CDS.417) | -
(R)-S-Lactoylglutathione hydrolase | H2O + (R)-S-Lactoylglutathione -> GSH + H+ + D-Lactate | cytosol | 3.1.2.6 | Annotated_genome.CDS.329 | -
(R)-Lactate:ferricytochrome-c 2-oxidoreductase | 2 Cytochrome c3+ + D-Lactate -> Pyruvate + 2 H+ + 2 Cytochrome c2+ | cytosol | 1.1.2.4 | Annotated_genome.CDS.1244 and Annotated_genome.CDS.387 | -
acetyl-CoA:glyoxylate C-acetyltransferase (thioester-hydrolysing, carboxymethyl-forming) | H2O + Acetyl-CoA + Glyoxalate -> CoA + H+ + L-Malate | cytosol | 2.3.3.9, 4.1.3.2 | Annotated_genome.CDS.844 | -
(S)-Malate:NADP+ oxidoreductase(oxaloacetate-decarboxylating) | NADP + L-Malate -> NADPH + CO2 + Pyruvate | cytosol | 1.1.1.40 | Annotated_genome.CDS.1907 | -

Genes: Annotated_genome.CDS.1244, Annotated_genome.CDS.387, Annotated_genome.CDS.798, Annotated_genome.CDS.1482, Annotated_genome.CDS.1993, Annotated_genome.CDS.3338, Annotated_genome.CDS.4172, Annotated_genome.CDS.1174, Annotated_genome.CDS.3273, Annotated_genome.CDS.1907, Annotated_genome.CDS.1378, Annotated_genome.CDS.3096, Annotated_genome.CDS.417, Annotated_genome.CDS.329, Annotated_genome.CDS.844, Annotated_genome.CDS.2526, Annotated_genome.CDS.85